Pathway: Metabolic pathways - Klebsiella terrigena (part 9 of 10)
KEGG pathway rtg01100
Organism: Klebsiella terrigena (Prokaryotes > Bacteria > Enterobacteria > Klebsiella)
Derived from the reference map by orthology, which does not show that the pathway is active here.

Further reactions:
  5-Oxoproline <=> L-Glutamate. ATP + 5-Oxoproline + 2 H2O <=> ADP + Orthophosphate + L-Glutamate (R00251, EC 3.5.2.9). Catalysed by 5-oxoprolinase (ATP-hydrolysing) subunit A: NCTC13098_04880, ybgL (NCTC13098_05296); 5-oxoprolinase (ATP-hydrolysing) subunit B: kipI_2 (NCTC13098_05299); 5-oxoprolinase (ATP-hydrolysing) subunit C: NCTC13098_05297.
  Propanoate <=> Propanoyl-CoA. ATP + Propanoate + CoA <=> AMP + Diphosphate + Propanoyl-CoA (R00925, EC 6.2.1.1). Catalysed by acetyl-CoA synthetase: acs_1, acs_2.
  Propanoate <=> Propanoyl phosphate. ATP + Propanoate <=> ADP + Propanoyl phosphate (R01353, EC 2.7.2.1). Catalysed by acetate kinase: ackA.
  D-Galactosamine 6-phosphate <=> D-Tagatose 6-phosphate. D-Galactosamine 6-phosphate + H2O <=> D-Tagatose 6-phosphate + Ammonia (R08365, EC 3.5.99.-). Catalysed by D-galactosamine 6-phosphate deaminase/isomerase: agaS (NCTC13098_00745).
  D-Tagatose 6-phosphate <=> D-Tagatose 1,6-bisphosphate. D-Tagatose 6-phosphate + ATP <=> D-Tagatose 1,6-bisphosphate + ADP (R03236, EC 2.7.1.11). Catalysed by 6-phosphofructokinase 1: pfkA_1, pfkA_2; 6-phosphofructokinase 2: pfkB.
  D-Tagatose 1,6-bisphosphate <=> D-Glyceraldehyde 3-phosphate. D-Tagatose 1,6-bisphosphate <=> Glycerone phosphate + D-Glyceraldehyde 3-phosphate (R01069, EC 4.1.2.40). Catalysed by tagatose 1,6-diphosphate aldolase GatY/KbaY: kbaY_1 (NCTC13098_00744); D-tagatose-1,6-bisphosphate aldolase subunit GatZ/KbaZ: kbaZ (NCTC13098_00752).
  D-Tagatose 6-phosphate <=> D-Tagatose 1,6-bisphosphate. CTP + D-Tagatose 6-phosphate <=> CDP + D-Tagatose 1,6-bisphosphate (R03237, EC 2.7.1.11). Catalysed by 6-phosphofructokinase 1: pfkA_1, pfkA_2; 6-phosphofructokinase 2: pfkB.
  D-Tagatose 6-phosphate <=> D-Tagatose 1,6-bisphosphate. UTP + D-Tagatose 6-phosphate <=> UDP + D-Tagatose 1,6-bisphosphate (R03238, EC 2.7.1.11). Catalysed by 6-phosphofructokinase 1: pfkA_1, pfkA_2; 6-phosphofructokinase 2: pfkB.
  D-Tagatose 6-phosphate <=> D-Tagatose 1,6-bisphosphate. ITP + D-Tagatose 6-phosphate <=> IDP + D-Tagatose 1,6-bisphosphate (R03239, EC 2.7.1.11). Catalysed by 6-phosphofructokinase 1: pfkA_1, pfkA_2; 6-phosphofructokinase 2: pfkB.
  myo-Inositol 4-phosphate <=> myo-Inositol. myo-Inositol 4-phosphate + H2O <=> myo-Inositol + Orthophosphate (R01186, EC 3.1.3.25). Catalysed by myo-inositol-1(or 4)-monophosphatase: suhB_1, suhB_2, suhB_3.
  Glycerone <=> Glycerone phosphate. Phosphoenolpyruvate + Glycerone <=> Pyruvate + Glycerone phosphate (R01012, EC 2.7.1.121). Catalysed by phosphoenolpyruvate---glycerone phosphotransferase subunit DhaK: dhaK_2 (NCTC13098_00824), dhaK_4 (NCTC13098_03930), dhaK_5 (NCTC13098_04669); phosphoenolpyruvate---glycerone phosphotransferase subunit DhaL: dhaL_1 (NCTC13098_00823), dhaL_2 (NCTC13098_03931), dhaL_3 (NCTC13098_04670); phosphoenolpyruvate---glycerone phosphotransferase subunit DhaM: dhaM_1 (NCTC13098_00822), dhaM_2 (NCTC13098_04671).
  Glycerone <=> Glycerol. Glycerol + NAD+ <=> Glycerone + NADH + H+ (R01034, EC 1.1.1.6). Catalysed by glycerol dehydrogenase: dhaD_1 (NCTC13098_00825), dhaD_2 (NCTC13098_04668), gldA_3 (NCTC13098_07093).
  4-Aminobutyraldehyde <=> 4-Aminobutanoate. 4-Aminobutyraldehyde + NADP+ + H2O <=> 4-Aminobutanoate + NADPH + H+ (R01986, EC 1.2.1.3). Catalysed by aldehyde dehydrogenase (NAD+): NCTC13098_01960.
  4-Aminobutyraldehyde <=> 4-Aminobutanoate. 4-Aminobutyraldehyde + NAD+ + H2O <=> 4-Aminobutanoate + NADH + H+ (R02549, EC 1.2.1.19, 1.2.1.3). Catalysed by aldehyde dehydrogenase (NAD+): NCTC13098_01960; aminobutyraldehyde dehydrogenase: prr_1.
  N-Methylputrescine <=> 1-Methylpyrrolinium. N-Methylputrescine + Oxygen + H+ <=> 1-Methylpyrrolinium + Hydrogen peroxide + Ammonia (R04027, EC 1.4.3.21). Catalysed by primary-amine oxidase: maoA.
  Putrescine <=> N-Acetylputrescine. Acetyl-CoA + Putrescine <=> CoA + N-Acetylputrescine (R01154, EC 2.3.1.57). Catalysed by diamine N-acetyltransferase: speG_2 (NCTC13098_03448).
  Putrescine <=> 4-Aminobutyraldehyde. Putrescine + 2-Oxoglutarate <=> 4-Aminobutyraldehyde + L-Glutamate (R01155, EC 2.6.1.82). Catalysed by putrescine aminotransferase: patA.
  Putrescine <=> 4-Aminobutyraldehyde. Putrescine + Pyruvate <=> 4-Aminobutyraldehyde + L-Alanine (R08714, EC 2.6.1.113). Catalysed by putrescine---pyruvate transaminase: tpa_1 (NCTC13098_00942).
  3,4-Dihydroxymandelaldehyde <=> 3,4-Dihydroxyphenylethyleneglycol. 3,4-Dihydroxyphenylethyleneglycol + NAD+ <=> 3,4-Dihydroxymandelaldehyde + NADH + H+ (R04880, EC 1.1.1.1). Catalysed by alcohol dehydrogenase: adhB; S-(hydroxymethyl)glutathione dehydrogenase / alcohol dehydrogenase: frmA_2; acetaldehyde dehydrogenase / alcohol dehydrogenase: adhE_1; alcohol dehydrogenase, propanol-preferring: adhP_2.
  Creatine <=> Sarcosine. Creatine + H2O <=> Sarcosine + Urea (R01566, EC 3.5.3.3). Catalysed by creatinase: NCTC13098_04904.
  Creatinine <=> Creatine. Creatinine + H2O <=> Creatine (R01884, EC 3.5.2.10). Catalysed by creatinine amidohydrolase: crnA_1 (NCTC13098_02394), crnA_2 (NCTC13098_03644).
  Creatinine <=> N-Methylhydantoin. Creatinine + H2O <=> N-Methylhydantoin + Ammonia (R02922, EC 3.5.4.21). Catalysed by cytosine/creatinine deaminase: codA_1, codA_2, codA_3.
  L-Glutamate 5-semialdehyde <=> L-Glutamate. L-Glutamate 5-semialdehyde + NAD+ + H2O <=> L-Glutamate + NADH + H+ (R00245, EC 1.2.1.88). Catalysed by RHH-type transcriptional regulator, proline utilization regulon repressor / proline dehydrogenase / delta 1-pyrroline-5-carboxylate dehydrogenase: putA_2.
  3'-Phosphoadenylyl sulfate <=> Adenylyl sulfate. 3'-Phosphoadenylyl sulfate + H2O <=> Adenylyl sulfate + Orthophosphate (R00508, EC 3.1.3.7). Catalysed by 3'(2'), 5'-bisphosphate nucleotidase: cysQ (NCTC13098_06678).
  Galactitol <=> Galactitol 1-phosphate. Galactitol + Protein N(pi)-phospho-L-histidine <=> Galactitol 1-phosphate + Protein histidine (R05570, EC 2.7.1.200). Catalysed by galactitol PTS system EIIA component: NCTC13098_01614; galactitol PTS system EIIB component: NCTC13098_01610; galactitol PTS system EIIC component: gatC_2 (NCTC13098_01612).
  D-Galactose <=> D-Tagatose (R13545, EC 5.3.1.4). Catalysed by L-arabinose isomerase: NCTC13098_00629, NCTC13098_00630, araA.
  UDP-L-arabinose <=> UDP-L-arabinofuranose (R09009, EC 5.4.99.9). Catalysed by UDP-galactopyranose mutase: rfbD_2.
  Lactose <=> alpha-D-Glucose + D-Galactose. Lactose + H2O <=> alpha-D-Glucose + D-Galactose (R01678, EC 3.2.1.23). Catalysed by beta-galactosidase: lacZ_1 (NCTC13098_03476), lacZ_5 (NCTC13098_04689).
  Raffinose <=> Sucrose. Raffinose + H2O <=> D-Galactose + Sucrose (R01103, EC 3.2.1.22). Catalysed by alpha-galactosidase: melA (NCTC13098_06765); alpha-galactosidase: rafA_2 (NCTC13098_07135).
  Raffinose <=> Melibiose. Raffinose + H2O <=> Melibiose + D-Fructose (R02410, EC 3.2.1.26). Catalysed by beta-fructofuranosidase: sacA_1, scrB_2.
  Melibiose <=> D-Glucose. Melibiose + H2O <=> D-Galactose + D-Glucose (R01101, EC 3.2.1.22). Catalysed by alpha-galactosidase: melA; alpha-galactosidase: rafA_2.
  Stachyose <=> D-Gal alpha 1->6D-Gal alpha 1->6D-Glucose. Stachyose + H2O <=> D-Gal alpha 1->6D-Gal alpha 1->6D-Glucose + D-Fructose (R03635, EC 3.2.1.26). Catalysed by beta-fructofuranosidase: sacA_1, scrB_2.
  D-Gal alpha 1->6D-Gal alpha 1->6D-Glucose <=> D-Galactose. D-Gal alpha 1->6D-Gal alpha 1->6D-Glucose + H2O <=> D-Galactose + Melibiose (R05549, EC 3.2.1.22). Catalysed by alpha-galactosidase: melA; alpha-galactosidase: rafA_2.
  Raffinose <=> Stachyose. Stachyose + H2O <=> Raffinose + D-Galactose (R03634, EC 3.2.1.22). Catalysed by alpha-galactosidase: melA; alpha-galactosidase: rafA_2.
  sn-Glycerol 3-phosphate <=> Glycerone phosphate. sn-Glycerol 3-phosphate + NAD+ <=> Glycerone phosphate + NADH + H+ (R00842, EC 1.1.1.94). Catalysed by glycerol-3-phosphate dehydrogenase (NAD(P)+): gpsA_2 (NCTC13098_00159).
  sn-Glycerol 3-phosphate <=> Glycerone phosphate. sn-Glycerol 3-phosphate + NADP+ <=> Glycerone phosphate + NADPH + H+ (R00844, EC 1.1.1.94). Catalysed by glycerol-3-phosphate dehydrogenase (NAD(P)+): gpsA_2.
  sn-Glycerol 3-phosphate <=> Glycerol. ATP + Glycerol <=> ADP + sn-Glycerol 3-phosphate (R00847, EC 2.7.1.30). Catalysed by glycerol kinase: glpK_1 (NCTC13098_00098), glpK_2 (NCTC13098_05454).
  sn-Glycerol 3-phosphate <=> Glycerone phosphate. sn-Glycerol 3-phosphate + FAD <=> Glycerone phosphate + FADH2 (R00848, EC 1.1.5.3). Catalysed by glycerol-3-phosphate dehydrogenase: glpA (NCTC13098_02028); glycerol-3-phosphate dehydrogenase subunit B: glpB (NCTC13098_02027); glycerol-3-phosphate dehydrogenase subunit C: glpC (NCTC13098_02026).
  sn-Glycerol 3-phosphate <=> 1-Acyl-sn-glycerol 3-phosphate. Acyl phosphate + sn-Glycerol 3-phosphate <=> 1-Acyl-sn-glycerol 3-phosphate + Orthophosphate (R12241, EC 2.3.1.275). Catalysed by acyl phosphate:glycerol-3-phosphate acyltransferase: plsY (NCTC13098_00876).
  1-Organyl-2-lyso-sn-glycero-3-phosphocholine <=> 1-Radyl-2-acyl-sn-glycero-3-phosphocholine. 1-Radyl-2-acyl-sn-glycero-3-phosphocholine + H2O <=> 1-Organyl-2-lyso-sn-glycero-3-phosphocholine + Carboxylate (R07387, EC 3.1.1.4). Catalysed by phospholipase A1/A2: pldA.
  1,2-Diacyl-sn-glycerol <=> Phosphatidate. ATP + 1,2-Diacyl-sn-glycerol <=> ADP + Phosphatidate (R02240, EC 2.7.1.107). Catalysed by diacylglycerol kinase (ATP): dgkA (NCTC13098_06859).
  N-Acetyl-D-glucosamine 6-phosphate <=> D-Glucosamine 6-phosphate. N-Acetyl-D-glucosamine 6-phosphate + H2O <=> D-Glucosamine 6-phosphate + Acetate (R02059, EC 3.5.1.25). Catalysed by N-acetylglucosamine-6-phosphate deacetylase: nagA_2 (NCTC13098_05327).
  N-Acetyl-D-glucosamine 6-phosphate <=> N-Acetyl-D-mannosamine 6-phosphate (R02087, EC 5.1.3.9). Catalysed by N-acylglucosamine-6-phosphate 2-epimerase: nanE (NCTC13098_00647).
  N-Acetyl-D-glucosamine 6-phosphate <=> N-Acetylmuramic acid 6-phosphate. (R)-Lactate + N-Acetyl-D-glucosamine 6-phosphate <=> N-Acetylmuramic acid 6-phosphate + H2O (R08555, EC 4.2.1.126). Catalysed by N-acetylmuramic acid 6-phosphate etherase: murQ_1 (NCTC13098_00061), murQ_2 (NCTC13098_03402).
  3-(Methylthio)propanoate <=> 1,2-Dihydroxy-5-(methylthio)pent-1-en-3-one. 1,2-Dihydroxy-5-(methylthio)pent-1-en-3-one + Oxygen <=> 3-(Methylthio)propanoate + Formate + CO (R07363, EC 1.13.11.53). Catalysed by 1,2-dihydroxy-3-keto-5-methylthiopentene dioxygenase: mtnD_2.
  Phytic acid <=> Inositol 1,2,3,5,6-pentakisphosphate. Phytic acid + H2O <=> Inositol 1,2,3,5,6-pentakisphosphate + Orthophosphate (R03372, EC 3.1.3.26). Catalysed by 4-phytase / acid phosphatase: agp_2.
  Lactosylceramide <=> Globotriaosylceramide. H2O + Globotriaosylceramide <=> D-Galactose + Lactosylceramide (R05961, EC 3.2.1.22). Catalysed by alpha-galactosidase: melA; alpha-galactosidase: rafA_2.
  Globotriaosylceramide <=> Globoside. H2O + Globoside <=> N-Acetyl-D-galactosamine + Globotriaosylceramide (R05963, EC 3.2.1.52). Catalysed by hexosaminidase: exo_I_1.
  GM3 <=> GM2. GM2 + H2O <=> GM3 + N-Acetyl-D-galactosamine (R06004, EC 3.2.1.52). Catalysed by hexosaminidase: exo_I_1.
  Pectate <=> D-Galacturonate. Pectate + H2O <=> D-Galacturonate + Pectate (R01982, EC 3.2.1.15). Catalysed by polygalacturonase: pehA.
  Pectate <=> 4-(4-Deoxy-alpha-D-gluc-4-enuronosyl)-D-galacturonate. Pectate <=> 4-(4-Deoxy-alpha-D-gluc-4-enuronosyl)-D-galacturonate + Pectate (R02361, EC 4.2.2.9). Catalysed by pectate disaccharide-lyase: pelX (NCTC13098_07214).
  4-(4-Deoxy-alpha-D-gluc-4-enuronosyl)-D-galacturonate <=> 5-Dehydro-4-deoxy-D-glucuronate. 4-(4-Deoxy-alpha-D-gluc-4-enuronosyl)-D-galacturonate <=> 2 5-Dehydro-4-deoxy-D-glucuronate (R04382, EC 4.2.2.6). Catalysed by oligogalacturonide lyase: NCTC13098_01251.
  Digalacturonate <=> 4-Deoxy-L-threo-hex-4-enopyranuronate. Digalacturonate <=> 4-Deoxy-L-threo-hex-4-enopyranuronate + D-Galacturonate (R13198, EC 4.2.2.6). Catalysed by oligogalacturonide lyase: NCTC13098_01251.
  4-Deoxy-L-threo-hex-4-enopyranuronate <=> 5-Dehydro-4-deoxy-D-glucuronate (R13196, EC 4.2.99.25). Catalysed by unsaturated pyranuronate lyase: NCTC13098_01263.
  Ethanolamine <=> Acetaldehyde. Ethanolamine <=> Acetaldehyde + Ammonia (R00749, EC 4.3.1.7). Catalysed by ethanolamine ammonia-lyase large subunit: eutB (NCTC13098_05901); ethanolamine ammonia-lyase small subunit: eutC (NCTC13098_05902).
  CDP-diacylglycerol <=> Phosphatidylglycerophosphate. CDP-diacylglycerol + sn-Glycerol 3-phosphate <=> CMP + Phosphatidylglycerophosphate (R01801, EC 2.7.8.5). Catalysed by CDP-diacylglycerol---glycerol-3-phosphate 3-phosphatidyltransferase: pgsA (NCTC13098_02663).
  Phosphatidylglycerophosphate <=> Phosphatidylglycerol. Phosphatidylglycerophosphate + H2O <=> Phosphatidylglycerol + Orthophosphate (R02029, EC 3.1.3.27). Catalysed by phosphatidylglycerophosphatase A: pgpA (NCTC13098_05820); phosphatidylglycerophosphatase B: pgpB (NCTC13098_04137).
  Cardiolipin <=> Phosphatidylglycerol. 2 Phosphatidylglycerol <=> Cardiolipin + Glycerol (R07390, EC 2.7.8.-). Catalysed by cardiolipin synthase A/B: cls (NCTC13098_03043), ybhO_2 (NCTC13098_05211).
  D-Glucose 6-phosphate <=> D-Glucose. ATP + D-Glucose <=> ADP + D-Glucose 6-phosphate (R00299, EC 2.7.1.2). Catalysed by glucokinase: glk.
  D-Glucose 6-phosphate <=> D-Fructose 6-phosphate (R00771, EC 5.3.1.9). Catalysed by glucose-6-phosphate isomerase: pgi; glucose-6-phosphate isomerase, archaeal: NCTC13098_06292, NCTC13098_06293.
  Lactosylceramide <=> Glucosylceramide. Lactosylceramide + H2O <=> Glucosylceramide + D-Galactose (R03355, EC 3.2.1.23). Catalysed by beta-galactosidase: lacZ_1, lacZ_5.
  Lactosylceramide sulfate <=> Gangliotriaosylceramide-II3 sulfate. Gangliotriaosylceramide-II3 sulfate + H2O <=> Lactosylceramide sulfate + N-Acetyl-D-galactosamine (R12963, EC 3.2.1.52). Catalysed by hexosaminidase: exo_I_1.
  Glutathione <=> Cys-Gly. Glutathione + H2O <=> Cys-Gly + L-Glutamate (R00494, EC 3.4.19.13). Catalysed by gamma-glutamyltranspeptidase / glutathione hydrolase: ggt_1 (NCTC13098_00389), ggt_2 (NCTC13098_00390), ywrD_1 (NCTC13098_02625), ywrD_2 (NCTC13098_02626).
  Cys-Gly <=> Glycine + L-Cysteine. Cys-Gly + H2O <=> L-Cysteine + Glycine (R00899, EC 3.4.11.1, 3.4.11.2, 3.4.11.23, 3.4.13.-). Catalysed by leucyl aminopeptidase: pepA_2 (NCTC13098_06597); aminopeptidase N: pepN_2 (NCTC13098_05016); dipeptidase D: pepD (NCTC13098_05995); PepB aminopeptidase: pepB (NCTC13098_01748).
  Glutathione <=> (5-L-Glutamyl)-L-amino acid. Glutathione + L-Amino acid <=> Cys-Gly + (5-L-Glutamyl)-L-amino acid (R01262, EC 2.3.2.2). Catalysed by gamma-glutamyltranspeptidase / glutathione hydrolase: ggt_1, ggt_2, ywrD_1, ywrD_2.
  Glutathione <=> R-S-Glutathione. RX + Glutathione <=> Halide + R-S-Glutathione (R03522, EC 2.5.1.18). Catalysed by glutathione S-transferase: yfcF (NCTC13098_01961), gstA (NCTC13098_03325), gstB_1 (NCTC13098_03483), gstB_3 (NCTC13098_05142), yfcG_3 (NCTC13098_06808).
  R-S-Glutathione <=> R-S-Cysteinylglycine. R-S-Glutathione + H2O <=> R-S-Cysteinylglycine + L-Glutamate (R03916, EC 2.3.2.2). Catalysed by gamma-glutamyltranspeptidase / glutathione hydrolase: ggt_1, ggt_2, ywrD_1, ywrD_2.
  R-S-Cysteinylglycine <=> S-Substituted L-cysteine. R-S-Cysteinylglycine + H2O <=> S-Substituted L-cysteine + Glycine (R04951, EC 3.4.11.1, 3.4.11.2, 3.4.11.23, 3.4.13.-). Catalysed by leucyl aminopeptidase: pepA_2; aminopeptidase N: pepN_2; dipeptidase D: pepD; PepB aminopeptidase: pepB.
  Glutathione disulfide <=> Glutathione. 2 Glutathione + NADP+ <=> Glutathione disulfide + NADPH + H+ (R00115, EC 1.8.1.7). Catalysed by glutathione reductase (NADPH): gor_1 (NCTC13098_00304), gor_2 (NCTC13098_00305).
  Glutathione <=> 5-Oxoproline + Cys-Gly. Glutathione <=> Cys-Gly + 5-Oxoproline (R11861, EC 4.3.2.7). Catalysed by glutathione-specific gamma-glutamylcyclotransferase: NCTC13098_02995.
  Glutathione disulfide <=> Glutathione. Hydrogen peroxide + 2 Glutathione <=> Glutathione disulfide + 2 H2O (R00274, EC 1.11.1.9). Catalysed by glutathione peroxidase: bsaA_1 (NCTC13098_03069), bsaA_2 (NCTC13098_03514).
  L-Fucose <=> L-Fuculose (R03163, EC 5.3.1.25, 5.3.1.3). Catalysed by L-fucose/D-arabinose isomerase: fucI_1 (NCTC13098_01323).
  L-Fuculose <=> L-Fuculose 1-phosphate. ATP + L-Fuculose <=> ADP + L-Fuculose 1-phosphate (R03241, EC 2.7.1.51). Catalysed by L-fuculokinase: fucK (NCTC13098_01322).
  L-Fuculose 1-phosphate <=> Glycerone phosphate. L-Fuculose 1-phosphate <=> Glycerone phosphate + (S)-Lactaldehyde (R02262, EC 4.1.2.17). Catalysed by L-fuculose-phosphate aldolase: fucA_1, fucA_2.
  Nitroalkane <=> Nitrite. Ethylnitronate + Oxygen + Reduced FMN <=> Acetaldehyde + Nitrite + FMN + H2O (R00025, EC 1.13.12.16). Catalysed by nitronate monooxygenase: NCTC13098_03568.
  Peptide <=> L-Proline. Peptide + H2O <=> L-Proline + Peptide (R00135, EC 3.4.11.5). Catalysed by proline iminopeptidase: pip (NCTC13098_04861).
  (R)-Malate <=> Pyruvate. (R)-Malate + NAD+ <=> Pyruvate + CO2 + NADH + H+ (R00215, EC 1.1.1.83). Catalysed by tartrate dehydrogenase/decarboxylase / D-malate dehydrogenase: dmlA_1 (NCTC13098_04560), dmlA_3 (NCTC13098_04775).
  (R,R)-Tartaric acid <=> Oxaloacetate. (R,R)-Tartaric acid <=> Oxaloacetate + H2O (R00339, EC 4.2.1.32). Catalysed by L(+)-tartrate dehydratase alpha subunit: ttdA (NCTC13098_04549); L(+)-tartrate dehydratase beta subunit: ttdB (NCTC13098_04548).
  L-Asparagine <=> L-Aspartate. ATP + L-Aspartate + Ammonia <=> AMP + Diphosphate + L-Asparagine (R00483, EC 6.3.1.1). Catalysed by aspartate--ammonia ligase: asnA (NCTC13098_07194).
  L-Asparagine <=> L-Aspartate. L-Asparagine + H2O <=> L-Aspartate + Ammonia (R00485, EC 3.5.1.1). Catalysed by L-asparaginase: ansA (NCTC13098_04227), ansB_2 (NCTC13098_04356); L-asparaginase / beta-aspartyl-peptidase: iaaA (NCTC13098_05154).
  L-Asparagine <=> L-Aspartate. ATP + L-Aspartate + L-Glutamine + H2O <=> AMP + Diphosphate + L-Asparagine + L-Glutamate (R00578, EC 6.3.5.4). Catalysed by asparagine synthase (glutamine-hydrolysing): asnB_2 (NCTC13098_05333).
  ITP <=> IDP. ITP + H2O <=> IDP + Orthophosphate (R00719, EC 3.6.1.73). Catalysed by inosine/xanthosine triphosphatase: yjjX (NCTC13098_06337).
  ITP <=> IMP. ITP + H2O <=> IMP + Diphosphate (R00720, EC 3.6.1.66, 3.6.1.8). Catalysed by nucleoside triphosphate diphosphatase: mazG.
  ITP <=> IDP. ATP + IDP <=> ADP + ITP (R00722, EC 2.7.4.6). Catalysed by nucleoside-diphosphate kinase: ndk.
  Ethanol <=> Acetaldehyde. Ethanol + NADP+ <=> Acetaldehyde + NADPH + H+ (R00746, EC 1.1.1.2). Catalysed by alcohol/geraniol dehydrogenase (NADP+): adhC2_2 (NCTC13098_06562); alcohol dehydrogenase (NADP+): yahK_1 (NCTC13098_00083).
  Ethanol <=> Acetaldehyde. Ethanol + NAD+ <=> Acetaldehyde + NADH + H+ (R00754, EC 1.1.1.1). Catalysed by alcohol dehydrogenase: adhB; S-(hydroxymethyl)glutathione dehydrogenase / alcohol dehydrogenase: frmA_2; acetaldehyde dehydrogenase / alcohol dehydrogenase: adhE_1; alcohol dehydrogenase, propanol-preferring: adhP_2.
  Maltose 6'-phosphate <=> D-Glucose 6-phosphate. H2O + Maltose 6'-phosphate <=> D-Glucose + D-Glucose 6-phosphate (R00838, EC 3.2.1.122). Catalysed by maltose-6'-phosphate glucosidase: aglB, malH.
  Mannitol <=> D-Fructose. Mannitol + NAD+ <=> D-Fructose + NADH + H+ (R00868, EC 1.1.1.11). Catalysed by D-arabinitol 4-dehydrogenase: mtlK (NCTC13098_02227).
  D-Sorbitol <=> D-Fructose. D-Sorbitol + NAD+ <=> D-Fructose + NADH + H+ (R00875, EC 1.1.1.14). Catalysed by L-iditol 2-dehydrogenase: gutB.
  D-Ribose <=> D-Ribose 5-phosphate. ATP + D-Ribose <=> ADP + D-Ribose 5-phosphate (R01051, EC 2.7.1.15). Catalysed by ribokinase: rbsK_1 (NCTC13098_00038), rbsK_2 (NCTC13098_04304), rbsK_4 (NCTC13098_07183).
  ADP-ribose <=> D-Ribose 5-phosphate. ADP-ribose + H2O <=> AMP + D-Ribose 5-phosphate (R01054, EC 3.6.1.13, 3.6.1.-). Catalysed by ADP-ribose diphosphatase: nudF_1 (NCTC13098_00080), nudF_2 (NCTC13098_00897); ADP compounds hydrolase: nudE (NCTC13098_00444).
  Butanal <=> Butanoyl-CoA. Butanal + CoA + NAD+ <=> Butanoyl-CoA + NADH + H+ (R01172, EC 1.2.1.10). Catalysed by acetaldehyde dehydrogenase (acetylating): adhE_3; acetaldehyde dehydrogenase / alcohol dehydrogenase: adhE_1.
  2-Oxosuccinamate <=> Oxaloacetate. 2-Oxosuccinamate + H2O <=> Oxaloacetate + Ammonia (R00348, EC 3.5.1.3). Catalysed by omega-amidase: ramA.
  Phenyllactate <=> Phenylpyruvate. Phenyllactate + NAD+ <=> Phenylpyruvate + NADH + H+ (R01370, EC 1.1.1.237). Catalysed by hydroxycarboxylate dehydrogenase B: ybiC_1 (NCTC13098_02582), ybiC_2 (NCTC13098_03134).
  Phenyllactate <=> Phenylpyruvate. Phenyllactate + NADP+ <=> Phenylpyruvate + NADPH + H+ (R01371, EC 1.1.1.237). Catalysed by hydroxycarboxylate dehydrogenase B: ybiC_1, ybiC_2.
  Acyl-[acyl-carrier protein] <=> trans-2,3-Dehydroacyl-[acyl-carrier protein]. Acyl-[acyl-carrier protein] + NADP+ <=> trans-2,3-Dehydroacyl-[acyl-carrier protein] + NADPH + H+ (R01404, EC 1.3.1.10). Catalysed by enoyl-[acyl-carrier protein] reductase I: fabI.
  5-Methylcytosine <=> Thymine. 5-Methylcytosine + H2O <=> Thymine + Ammonia (R01411, EC 3.5.4.1). Catalysed by cytosine/creatinine deaminase: codA_1, codA_2, codA_3.
  1,4-beta-D-Xylan <=> D-Xylose. D-Xylose + 1,4-beta-D-Xylan <=> 1,4-beta-D-Xylan + H2O (R01433, EC 3.2.1.37). Catalysed by xylan 1,4-beta-xylosidase: xynB_1 (NCTC13098_01894), xynB_2 (NCTC13098_06570).
  D-Xylonate <=> 2-Dehydro-3-deoxy-D-xylonate. D-Xylonate <=> 2-Dehydro-3-deoxy-D-xylonate + H2O (R02429, EC 4.2.1.82). Catalysed by xylonate dehydratase: yjhG_1 (NCTC13098_06011), yjhG_2 (NCTC13098_06572).
  2-Dehydro-3-deoxy-D-xylonate <=> Pyruvate. 2-Dehydro-3-deoxy-D-xylonate <=> Pyruvate + Glycolaldehyde (R01782, EC 4.1.2.28). Catalysed by 2-dehydro-3-deoxy-D-pentonate aldolase: yagE_1 (NCTC13098_06010), yagE_2 (NCTC13098_06573).
  D-Xylose <=> D-Xylulose (R01432, EC 5.3.1.5). Catalysed by xylose isomerase: xylA_1.
  Cob(I)alamin <=> Cobamide coenzyme. ATP + Cob(I)alamin <=> Triphosphate + Cobamide coenzyme (R01492, EC 2.5.1.17). Catalysed by cob(I)alamin adenosyltransferase: yvqK; cob(I)alamin adenosyltransferase: btuR.
  Deoxycytidine <=> dCMP. dCMP + H2O <=> Deoxycytidine + Orthophosphate (R01664, EC 3.1.3.5, 3.1.3.89, 3.1.3.-). Catalysed by 5'-nucleotidase: nagD; 5'/3'-nucleotidase: surE; 5'-deoxynucleotidase: yfbR; pyrimidine 5'-nucleotidase: yjjG; 5'-nucleotidase / UDP-sugar diphosphatase: ushA_2.
  Pyridoxal <=> Pyridoxine. Pyridoxine + NADP+ <=> Pyridoxal + NADPH + H+ (R01708, EC 1.1.1.65). Catalysed by pyridoxine 4-dehydrogenase: ydbC (NCTC13098_01242).
  Pyridoxal <=> Pyridoxamine. Pyridoxamine + H2O + Oxygen <=> Pyridoxal + Ammonia + Hydrogen peroxide (R01710, EC 1.4.3.5). Catalysed by pyridoxamine 5'-phosphate oxidase: pdxH.
  Pyridoxal <=> Pyridoxine. Pyridoxine + Oxygen <=> Pyridoxal + Hydrogen peroxide (R01711, EC 1.4.3.5). Catalysed by pyridoxamine 5'-phosphate oxidase: pdxH.
  (R)-S-Lactoylglutathione <=> (R)-Lactate. (R)-S-Lactoylglutathione + H2O <=> Glutathione + (R)-Lactate (R01736, EC 3.1.2.6). Catalysed by hydroxyacylglutathione hydrolase: NCTC13098_05021, gloB (NCTC13098_06033).
  2-Keto-D-gluconic acid <=> D-Gluconic acid. D-Gluconic acid + NADP+ <=> 2-Keto-D-gluconic acid + NADPH + H+ (R01739, EC 1.1.1.215). Catalysed by glyoxylate/hydroxypyruvate/2-ketogluconate reductase: ghrB_1.
  2-Keto-D-gluconic acid <=> D-Gluconic acid. D-Gluconic acid + FAD <=> 2-Keto-D-gluconic acid + FADH2 (R01741, EC 1.1.99.3). Catalysed by gluconate 2-dehydrogenase gamma chain: NCTC13098_03182.
  O-Acetyl-L-homoserine <=> L-Homoserine. Acetyl-CoA + L-Homoserine <=> CoA + O-Acetyl-L-homoserine (R01776, EC 2.3.1.31). Catalysed by homoserine O-succinyltransferase/O-acetyltransferase: metA_1, metA_2.
  Quinate <=> 3-Dehydroquinate. Quinate + PQQ <=> PQQH2 + 3-Dehydroquinate (R01873, EC 1.1.5.8). Catalysed by quinate dehydrogenase (quinone): quiA_3.
  Glutathionylspermidine <=> Spermidine + Glutathione. ATP + Glutathione + Spermidine <=> ADP + Orthophosphate + Glutathionylspermidine (R01917, EC 6.3.1.8). Catalysed by glutathionylspermidine amidase/synthetase: gsp_2 (NCTC13098_00937).
  Glutathionylspermidine <=> Spermidine + Glutathione. Glutathionylspermidine + H2O <=> Glutathione + Spermidine (R01918, EC 3.5.1.78). Catalysed by glutathionylspermidine amidase/synthetase: gsp_2.
  O-Acetyl-L-homoserine <=> L-Homocysteine. O-Acetyl-L-homoserine + Thiosulfate + Thioredoxin + H+ <=> L-Homocysteine + Sulfite + Thioredoxin disulfide + Acetate (R02026). Catalysed by cystathionine gamma-synthase: metB_1.
  Imidazole-4-acetaldehyde <=> Imidazole-4-acetate. Imidazole-4-acetaldehyde + NAD+ + H2O <=> Imidazole-4-acetate + NADH + H+ (R04065, EC 1.2.1.3). Catalysed by aldehyde dehydrogenase (NAD+): NCTC13098_01960.
  Mannitol <=> D-Mannitol 1-phosphate. D-Mannitol 1-phosphate + H2O <=> Mannitol + Orthophosphate (R02167, EC 3.1.3.22). Catalysed by mannitol-1-/sugar-/sorbitol-6-phosphatase: yfbT_1 (NCTC13098_01976), yfbT_2 (NCTC13098_03168); mannitol-1-/sugar-/sorbitol-6-/2-deoxyglucose-6-phosphatase: yniC_1 (NCTC13098_02233), yniC_2 (NCTC13098_04188).
  D-Mannitol 1-phosphate <=> D-Fructose 6-phosphate. D-Mannitol 1-phosphate + NAD+ <=> D-Fructose 6-phosphate + NADH + H+ (R00758, EC 1.1.1.17). Catalysed by mannitol-1-phosphate 5-dehydrogenase: mtlD_2 (NCTC13098_00172), mtlD_3 (NCTC13098_03932).
  (S)-Lactaldehyde <=> (S)-Lactate. (S)-Lactaldehyde + NAD+ + H2O <=> (S)-Lactate + NADH + H+ (R01446, EC 1.2.1.22). Catalysed by lactaldehyde dehydrogenase / glycolaldehyde dehydrogenase: aldA_1.
  (S)-Lactaldehyde <=> Methylglyoxal. (S)-Lactaldehyde + NAD+ <=> Methylglyoxal + NADH + H+ (R10715, EC 1.1.1.6). Catalysed by glycerol dehydrogenase: dhaD_1, dhaD_2, gldA_3.
  Arachidonate <=> Phosphatidylcholine. Phosphatidylcholine + H2O <=> 1-Acyl-sn-glycero-3-phosphocholine + Arachidonate (R01317, EC 3.1.1.4). Catalysed by phospholipase A1/A2: pldA.
  Nicotinamide-beta-riboside <=> Nicotinamide. Nicotinamide-beta-riboside + Orthophosphate <=> Nicotinamide + alpha-D-Ribose 1-phosphate (R02294, EC 2.4.2.1). Catalysed by purine-nucleoside phosphorylase: deoD_2.
  Nicotinamide-beta-riboside <=> Nicotinamide D-ribonucleotide. Nicotinamide D-ribonucleotide + H2O <=> Nicotinamide-beta-riboside + Orthophosphate (R02323, EC 3.1.3.5). Catalysed by 5'-nucleotidase: nagD; 5'/3'-nucleotidase: surE; 5'-nucleotidase / UDP-sugar diphosphatase: ushA_2.
  Nicotinamide D-ribonucleotide <=> NAD+. NAD+ + H2O <=> AMP + Nicotinamide D-ribonucleotide (R00103, EC 3.6.1.22, 3.6.1.9). Catalysed by NAD+ diphosphatase: nudC; nucleoside triphosphate diphosphatase: mazG.
  Nicotinamide D-ribonucleotide <=> NAD+. ATP + Nicotinamide D-ribonucleotide <=> Diphosphate + NAD+ (R00137, EC 2.7.7.1, 2.7.7.18). Catalysed by nicotinate-nucleotide adenylyltransferase: nadD; HTH-type transcriptional regulator, transcriptional repressor of NAD biosynthesis genes: nadR_1.
  Nicotinamide D-ribonucleotide <=> Nicotinate D-ribonucleotide. Nicotinamide D-ribonucleotide + H2O <=> Nicotinate D-ribonucleotide + Ammonia (R02322, EC 3.5.1.42). Catalysed by nicotinamide-nucleotide amidase: ygaD (NCTC13098_01535).
  Nicotinamide-beta-riboside <=> Nicotinamide D-ribonucleotide. ATP + Nicotinamide-beta-riboside <=> ADP + Nicotinamide D-ribonucleotide (R02324, EC 2.7.1.22). Catalysed by HTH-type transcriptional regulator, transcriptional repressor of NAD biosynthesis genes: nadR_1.
  Propane-1-ol <=> Propanal. Propane-1-ol + NAD+ <=> Propanal + NADH + H+ (R02377, EC 1.1.1.202). Catalysed by 1,3-propanediol dehydrogenase: dhaT (NCTC13098_04664); 1-propanol dehydrogenase: adhE_2 (NCTC13098_04244).
  L-Rhamnose <=> L-Rhamnulose (R02437, EC 5.3.1.14). Catalysed by L-rhamnose isomerase: rhaA (NCTC13098_07122).
  L-Rhamnulose <=> L-Rhamnulose 1-phosphate. ATP + L-Rhamnulose <=> ADP + L-Rhamnulose 1-phosphate (R03014, EC 2.7.1.5). Catalysed by rhamnulokinase: rhaB.
  L-Rhamnulose 1-phosphate <=> Glycerone phosphate. L-Rhamnulose 1-phosphate <=> Glycerone phosphate + (S)-Lactaldehyde (R02263, EC 4.1.2.19). Catalysed by rhamnulose-1-phosphate aldolase: rhaD.
  L-Rhamnonate <=> 2-Dehydro-3-deoxy-L-rhamnonate. L-Rhamnonate <=> 2-Dehydro-3-deoxy-L-rhamnonate + H2O (R03774, EC 4.2.1.90). Catalysed by L-rhamnonate dehydratase: rhmD_1 (NCTC13098_02023).
  2-Dehydro-3-deoxy-L-rhamnonate <=> (S)-Lactaldehyde. 2-Dehydro-3-deoxy-L-rhamnonate <=> (S)-Lactaldehyde + Pyruvate (R02261, EC 4.1.2.53). Catalysed by 2-dehydro-3-deoxy-L-rhamnonate aldolase: rhmA (NCTC13098_02025).
  Deoxycytidine <=> Deoxyuridine. Deoxycytidine + H2O <=> Deoxyuridine + Ammonia (R02485, EC 3.5.4.5). Catalysed by cytidine deaminase: cdd.
  Deoxyuridine <=> dUMP. ATP + Deoxyuridine <=> ADP + dUMP (R02099, EC 2.7.1.21). Catalysed by thymidine kinase: tdk.
  Deoxyuridine <=> dUMP. dUMP + H2O <=> Deoxyuridine + Orthophosphate (R02102, EC 3.1.3.5, 3.1.3.89, 3.1.3.-). Catalysed by 5'-nucleotidase: nagD; 5'/3'-nucleotidase: surE; 5'-deoxynucleotidase: yfbR; pyrimidine 5'-nucleotidase: yjjG; 5'-nucleotidase / UDP-sugar diphosphatase: ushA_2.
  Deoxyuridine <=> Uracil. Deoxyuridine + Orthophosphate <=> Uracil + 2-Deoxy-D-ribose 1-phosphate (R02484, EC 2.4.2.3, 2.4.2.4, 2.4.2.1). Catalysed by uridine phosphorylase: udp; thymidine phosphorylase: deoA_3; purine-nucleoside phosphorylase: deoD_2.
  (R)-Lactaldehyde <=> Methylglyoxal. (R)-Lactaldehyde + NAD+ <=> Methylglyoxal + NADH + H+ (R02527, EC 1.1.1.79). Catalysed by glyoxylate/hydroxypyruvate reductase: ghrA_1, ghrA_2.
  (R)-S-Lactoylglutathione <=> Methylglyoxal. (R)-S-Lactoylglutathione <=> Glutathione + Methylglyoxal (R02530, EC 4.4.1.5). Catalysed by lactoylglutathione lyase: NCTC13098_03231, gloA (NCTC13098_03294).
  Mannitol <=> D-Mannitol 1-phosphate. Protein N(pi)-phospho-L-histidine + Mannitol <=> Protein histidine + D-Mannitol 1-phosphate (R02704, EC 2.7.1.197). Catalysed by mannitol PTS system EIICBA or EIICB component: mtlA_1 (NCTC13098_00173), mtlA_2 (NCTC13098_00174).
  beta-D-Fructose 6-phosphate <=> alpha-D-Glucose 6-phosphate. alpha-D-Glucose 6-phosphate <=> beta-D-Fructose 6-phosphate (R02740, EC 5.3.1.9). Catalysed by glucose-6-phosphate isomerase: pgi; glucose-6-phosphate isomerase, archaeal: NCTC13098_06292, NCTC13098_06293.
  2-Deoxy-D-ribose 1-phosphate <=> 2-Deoxy-D-ribose 5-phosphate (R02749, EC 5.4.2.7). Catalysed by phosphopentomutase: deoB_2.
  2-Deoxy-D-ribose 5-phosphate <=> D-Glyceraldehyde 3-phosphate. 2-Deoxy-D-ribose 5-phosphate <=> D-Glyceraldehyde 3-phosphate + Acetaldehyde (R01066, EC 4.1.2.4). Catalysed by deoxyribose-phosphate aldolase: deoC (NCTC13098_06360).
  2-Deoxy-D-ribose 5-phosphate <=> Deoxyribose. 2-Deoxy-D-ribose 5-phosphate + ADP <=> Deoxyribose + ATP (R02750, EC 2.7.1.15, 2.7.1.229). Catalysed by ribokinase: rbsK_1, rbsK_2, rbsK_4.
